AGORA2 Pseudomonas aeruginosa PAO1: Reactions with no subsystem
Organism: Pseudomonas aeruginosa PAO1
5 reactions and 3 genes.

- arachidonate + O2 => 15(S)-HPETE(1-) in the cytoplasm. Arachidonate 15-Lipoxygenase (EC 1.13.11.33), encoded by WP_010895542.1. MetaNetX MNXR95779.
- Ephedrine + NAD+ <=> 2 H+ + NADH + (R)-2-Methylimino-1-phenylpropan-1-ol in the cytoplasm. (-)-Ephedrine:NAD+ 2-oxidoreductase, encoded by DW52_RS0107080.
- linoleate + O2 <=> 13S-Hydroperoxy-9Z,11E-octadecadienoic acid in the cytoplasm. Linoleate:oxygen 13-oxidoreductase, encoded by WP_010895542.1.
- trans-Zeatin + UDP-alpha-D-xylose(2-) <=> H+ + O-beta-D-Xyloxylzeatin + UDP in the cytoplasm. UDP-D-xylose:zeatin O-beta-D-xylosyltransferase, encoded by WP_003091193.1.
- 0.0079397 10-Formyltetrahydrofolate + 0.0079397 2-Demethylmenaquinone 8 + 0.0079397 5-Methyltetrahydrofolate + 0.0079397 acyl carrier protein + 0.0018061 Peptidoglycan polymer (n subunits) + 0.0079397 Adenosylcobalamin + 0.26756 L-alanine + 0.0079397 S-Adenosyl-L-methionine + 0.1934 L-arginine + 0.14833 L-asparagine + 0.14833 L-aspartate + 41.2914 ATP + 0.0079397 calcium(2+) + 0.0079397 Chloride + 0.0085871 cardiolipin (tetraoctadecanoyl, n-C18:0) + 0.0085871 cardiolipin (14-methyl-hexadecanoyl, anteiso-C17) + 0.0085871 cardiolipin (15-methyl-hexadecanoyl, iso-C17) + 0.0079397 CoA + 0.0079397 Co2+ + 0.025039 core oligosaccharide lipid A + 0.026124 CTP + 0.0079397 Cu2+ + 0.056954 L-cysteine + 0.0090279 dATP + 0.017841 dCTP + 0.017841 dGTP + DNA replication + 0.02504 dTDP-L-rhamnose + 0.0090279 dTTP + 0.0079397 FAD + 0.0079397 Fe2+ + 0.0079397 Fe3+ + 0.261 L-glutamine + 0.261 L-glutamate + 0.40933 Glycine + 0.0079397 Reduced glutathione + 0.042403 GTP + 41.257 H+ + 0.081948 L-histidine + 0.27043 L-isoleucine + 0.0079397 potassium + 0.02504 KDO(2)-lipid IV(A) with laurate + 0.34746 L-leucine + 0.3237 L-lysine + 0.1135 L-methionine + 0.0079397 magnesium + 0.0079397 Mn2+ + 0.0079397 Menaquinone 8 + 0.0079397 NAD+ + 0.0079397 NADP+ + 0.0085871 phosphatidylethanolamine (dioctadecanoyl, n-C18:0) + 0.0085871 Phosphatidylethanolamine (14-methyl-hexadecanoyl, anteiso-C17) + 0.0085871 Phosphatidylethanolamine (15-methyl-hexadecanoyl, iso-C17) + 0.0085871 Phosphatidylglycerol (dioctadecanoyl, n-C18:0) + 0.0085871 Phosphatidylglycerol (14-methyl-hexadecanoyl, anteiso-C17) + 0.0085871 Phosphatidylglycerol (15-methyl-hexadecanoyl, iso-C17) + 0.17619 L-phenylalanine + 0.0079397 Protoheme + 0.16103 L-proline + Protein biosynthesis + 0.0079397 Putrescine + 0.0079397 Pyridoxal 5-phosphate + 0.0079397 Ubiquinone-8 + 0.0079397 Riboflavin + RNA transcription + 0.21675 L-serine + 0.0079397 Siroheme + 0.0079397 sulfate + 0.0079397 Spermidine + 0.0079397 5,6,7,8-Tetrahydrofolate + 0.0079397 Thiamine diphosphate + 0.18684 L-threonine + 0.054496 L-tryptophan + 0.11104 L-tyrosine + 0.0018061 Undecaprenyl diphosphate + 0.028225 UTP + 0.30772 L-valine + 0.0079397 Zinc => 0.0072242 Peptidoglycan polymer (n-1 subunits) + 41.257 ADP + 0.0079397 apoprotein + Produced biomass + 0.0079397 Cobinamide + 0.0079397 5,6-Dimethylbenzimidazole + 45.354 H2O + 41.2491 phosphate + 0.18488 Diphosphate in the cytoplasm. bio1, no gene assigned.